bin26.fa_assembly.RAST.mdl (vicru93/Community-scale-metabolic-modelling-in-AD): Terpenoid backbone biosynthesis
Organism: an organism or community that the file does not name
9 reactions and 6 genes.
The model file names no subsystems; reactions are grouped by the subsystem or pathway that their identifiers have in BiGG, VMH, KEGG or MetaCyc, so a group may be only a fragment of its pathway.

reaction | equation | compartment | EC | gene rule | PMID
rxn03958_c0: 1-Deoxy-D-xylulose-5-phosphate isomeroreductase | NADP + 2-C-methyl-D-erythritol4-phosphate <=> NADPH + H+ + 1-deoxy-D-xylulose5-phosphate | cytosol | 1.1.1.267 | bin26.fa_assembly.RAST.CDS.1213 and bin26.fa_assembly.RAST.CDS.1213_mRNA | -
rxn08352_c0: 1-hydroxy-2-methyl-2-(E)-butenyl 4-diphosphate reductase (dmpp) | NADH + H+ + 1-Hydroxy-2-methyl-2-butenyl 4-diphosphate => DMAPP + H2O + NAD | cytosol | 1.17.1.2 | - | -
rxn01213_c0: Dimethylallyl-diphosphate:isopentenyl-diphosphate | Isopentenyldiphosphate + DMAPP => Geranyldiphosphate + PPi + H+ | cytosol | 2.5.1.1 | - | -
rxn01466_c0: Geranyl-diphosphate:isopentenyl-diphosphate geranyltrans-transferase | Isopentenyldiphosphate + Geranyldiphosphate => PPi + H+ + Farnesyldiphosphate | cytosol | 2.5.1.10 | - | -
rxn13477_c0: (2E,6E)-farnesyl-diphosphate:isopentenyl-diphosphate farnesyltranstransferase (adding 3 isopentenyl units) | 3 Isopentenyldiphosphate + Farnesyldiphosphate => 3 PPi + 3 H+ + all-trans-Hexaprenyl diphosphate | cytosol | 2.5.1.83 | - | -
rxn03907_c0: CTP: 2-C-Methyl-D-erythritol 4-phosphate cytidylyltransferase | CTP + 2-C-methyl-D-erythritol4-phosphate => PPi + 4--cytidine5-diphospho-2-C-methyl-D-erythritol | cytosol | 2.7.7.60 | - | -
rxn03908_c0: ATP:4-(Cytidine 5'-diphospho)-2-C-methyl-D-erythritol 2-phosphotransferase | ATP + 4--cytidine5-diphospho-2-C-methyl-D-erythritol => ADP + H+ + 2-phospho-4--cytidine5-diphospho-2-C-methyl-D-erythritol | cytosol | 2.7.1.148 | bin26.fa_assembly.RAST.CDS.305_mRNA and bin26.fa_assembly.RAST.CDS.305 | -
rxn03910_c0: 2-Phospho-4-(cytidine 5'-diphospho)-2-C-methyl-D-erythritol CMP-lyase (cyclizing) | 2-phospho-4--cytidine5-diphospho-2-C-methyl-D-erythritol <=> CMP + 2-C-methyl-D-erythritol2-4-cyclodiphosphate | cytosol | 4.6.1.12 | bin26.fa_assembly.RAST.CDS.1729_mRNA and bin26.fa_assembly.RAST.CDS.1729 | -
rxn04113_c0: isopentenyl-diphosphate:NAD(P)+ oxidoreductase | NADPH + H+ + 1-Hydroxy-2-methyl-2-butenyl 4-diphosphate => H2O + NADP + Isopentenyldiphosphate | cytosol | 1.17.1.2 | - | -